UTP and CTP de novo biosynthesis in Anaerostipes caccae L1-92
Subsystem of Generated by homology with MetaCyc database (JunGeng/Microbiota-D3), a genome-scale metabolic model of Anaerostipes caccae L1-92. It holds 3 reactions and 3 genes.

- ATP + UMP -> ADP + UDP in the system. UMP kinase (EC 2.7.4.22, 2.7.4.14), encoded by pyrH. Rhea 24401; KEGG R00158.
- ATP + UDP -> ADP + UTP in the system. UDP kinase (EC 2.7.4.6), encoded by LCQ53_RS05555. Rhea 25099; KEGG R00156.
- ATP + L-glutamine + UTP + H2O -> ADP + CTP + L-glutamate + 2 H+ + phosphate in the system. CTP synthetase;CTP synthase (EC 6.3.4.2), encoded by LCQ53_RS04970. Rhea 26427; KEGG R00573.